Terpenoid backbone biosynthesis - Mycobacterium tuberculosis HKBS1
KEGG pathway mtq00900
Organism: Mycobacterium tuberculosis HKBS1 (Prokaryotes > Bacteria > Actinomycetota > Mycobacterium)
The steps and any description are KEGG's general ones. This genome's genes are matched to them by orthology.
Class: Metabolism > Metabolism of terpenoids and polyketides

C5 isoprenoid biosynthesis, non-mevalonate pathway (module M00096, complete in this genome)
Step 1: D-Glyceraldehyde 3-phosphate + Pyruvate <=> 1-Deoxy-D-xylulose 5-phosphate. Pyruvate + D-Glyceraldehyde 3-phosphate <=> 1-Deoxy-D-xylulose 5-phosphate + CO2 (R05636, EC 2.2.1.7). Catalysed by 1-deoxy-D-xylulose-5-phosphate synthase: dxs1 (HKBS1_2832), HKBS1_3578.
Step 2: 1-Deoxy-D-xylulose 5-phosphate => 2-C-Methyl-D-erythritol 4-phosphate. 2-C-Methyl-D-erythritol 4-phosphate + NADP+ <=> 1-Deoxy-D-xylulose 5-phosphate + NADPH + H+ (R05688, EC 1.1.1.267). Catalysed by 1-deoxy-D-xylulose-5-phosphate reductoisomerase: HKBS1_3022.
Step 3: 2-C-Methyl-D-erythritol 4-phosphate => 4-(Cytidine 5'-diphospho)-2-C-methyl-D-erythritol. 2-C-Methyl-D-erythritol 4-phosphate + CTP <=> 4-(Cytidine 5'-diphospho)-2-C-methyl-D-erythritol + Diphosphate (R05633, EC 2.7.7.60). Catalysed by 2-C-methyl-D-erythritol 4-phosphate cytidylyltransferase: ispD (HKBS1_3796).
Step 4: 4-(Cytidine 5'-diphospho)-2-C-methyl-D-erythritol => 2-Phospho-4-(cytidine 5'-diphospho)-2-C-methyl-D-erythritol. 4-(Cytidine 5'-diphospho)-2-C-methyl-D-erythritol + ATP <=> 2-Phospho-4-(cytidine 5'-diphospho)-2-C-methyl-D-erythritol + ADP (R05634, EC 2.7.1.148). Catalysed by 4-diphosphocytidyl-2-C-methyl-D-erythritol kinase: ispE (HKBS1_1065).
Step 5: 2-Phospho-4-(cytidine 5'-diphospho)-2-C-methyl-D-erythritol => 2-C-Methyl-D-erythritol 2,4-cyclodiphosphate. 2-Phospho-4-(cytidine 5'-diphospho)-2-C-methyl-D-erythritol <=> 2-C-Methyl-D-erythritol 2,4-cyclodiphosphate + CMP (R05637, EC 4.6.1.12). Catalysed by 2-C-methyl-D-erythritol 2,4-cyclodiphosphate synthase: ispF (HKBS1_3795).
Step 6: 2-C-Methyl-D-erythritol 2,4-cyclodiphosphate => 1-Hydroxy-2-methyl-2-butenyl 4-diphosphate. 2-C-Methyl-D-erythritol 2,4-cyclodiphosphate + 2 Reduced ferredoxin <=> 1-Hydroxy-2-methyl-2-butenyl 4-diphosphate + H2O + 2 Oxidized ferredoxin (R08689, EC 1.17.7.1). Catalysed by (E)-4-hydroxy-3-methylbut-2-enyl-diphosphate synthase: gcpE (HKBS1_3020). Alternatively: 1-Hydroxy-2-methyl-2-butenyl 4-diphosphate + H2O + Oxidized flavodoxin <=> 2-C-Methyl-D-erythritol 2,4-cyclodiphosphate + Reduced flavodoxin (R10859, EC 1.17.7.3). Catalysed by (E)-4-hydroxy-3-methylbut-2-enyl-diphosphate synthase: gcpE.
Step 7: 1-Hydroxy-2-methyl-2-butenyl 4-diphosphate => Isopentenyl diphosphate. 1-Hydroxy-2-methyl-2-butenyl 4-diphosphate + 2 Reduced ferredoxin + 2 H+ <=> Isopentenyl diphosphate + 2 Oxidized ferredoxin + H2O (R05884, EC 1.17.7.4). Catalysed by 4-hydroxy-3-methylbut-2-en-1-yl diphosphate reductase: ispH (HKBS1_1178), lytB1 (HKBS1_3579).
Step 8: Isopentenyl diphosphate <=> Dimethylallyl diphosphate (R01123, EC 5.3.3.2). Catalysed by isopentenyl-diphosphate Delta-isomerase: idi (HKBS1_1844).

C10-C20 isoprenoid biosynthesis, bacteria (module M00364, complete in this genome)
Step 1: Dimethylallyl diphosphate + Isopentenyl diphosphate => Geranyl diphosphate. Dimethylallyl diphosphate + Isopentenyl diphosphate <=> Diphosphate + Geranyl diphosphate (R01658, EC 2.5.1.1). Catalysed by geranylgeranyl diphosphate synthase, type I: grcC2 (HKBS1_1041), idsA2 (HKBS1_2297), HKBS1_3583, idsA1 (HKBS1_3599).
Step 2: Geranyl diphosphate + Isopentenyl diphosphate => trans,trans-Farnesyl diphosphate. Geranyl diphosphate + Isopentenyl diphosphate <=> Diphosphate + trans,trans-Farnesyl diphosphate (R02003, EC 2.5.1.10). Catalysed by geranylgeranyl diphosphate synthase, type I: grcC2, idsA2, HKBS1_3583, idsA1.
Step 3: trans,trans-Farnesyl diphosphate + Isopentenyl diphosphate => Geranylgeranyl diphosphate. trans,trans-Farnesyl diphosphate + Isopentenyl diphosphate <=> Diphosphate + Geranylgeranyl diphosphate (R02061, EC 2.5.1.29). Catalysed by geranylgeranyl diphosphate synthase, type I: grcC2, idsA2, HKBS1_3583, idsA1.

Further reactions
- Acetyl-CoA <=> Acetoacetyl-CoA. 2 Acetyl-CoA <=> CoA + Acetoacetyl-CoA (R00238, EC 2.3.1.9). Catalysed by acetyl-CoA C-acetyltransferase: fadA2 (HKBS1_0260), fadA (HKBS1_0902), HKBS1_0962, fadA3 (HKBS1_1137), fadA4 (HKBS1_1411), HKBS1_1960, ltp3 (HKBS1_3736).
- Geranyl diphosphate + Isopentenyl diphosphate => 2-cis,6-trans-Farnesyl diphosphate. Geranyl diphosphate + Isopentenyl diphosphate <=> 2-cis,6-trans-Farnesyl diphosphate + Diphosphate (R08528, EC 2.5.1.68). Catalysed by short-chain Z-isoprenyl diphosphate synthase: HKBS1_1150.
- 2-cis,6-trans-Farnesyl diphosphate => trans,octacis-Decaprenyl diphosphate. 2-cis,6-trans-Farnesyl diphosphate + 7 Isopentenyl diphosphate <=> trans,octacis-Decaprenyl diphosphate + 7 Diphosphate (R09244, EC 2.5.1.86). Catalysed by trans,polycis-decaprenyl diphosphate synthase: HKBS1_2498.
- 1-Hydroxy-2-methyl-2-butenyl 4-diphosphate => Dimethylallyl diphosphate. Dimethylallyl diphosphate + 2 Oxidized ferredoxin + H2O <=> 1-Hydroxy-2-methyl-2-butenyl 4-diphosphate + 2 Reduced ferredoxin + 2 H+ (R08210, EC 1.17.7.4). Catalysed by 4-hydroxy-3-methylbut-2-en-1-yl diphosphate reductase: ispH, lytB1.

Modules complete in this genome
- C10-C20 isoprenoid biosynthesis, bacteria (M00364)
- C10-C20 isoprenoid biosynthesis, archaea (M00365)
- C5 isoprenoid biosynthesis, non-mevalonate pathway (M00096)
